target_model_Cluster34_linaridin_t1pks (kaist-sbml/gem): Sphingolipid metabolism
Organism: an organism or community that the file does not name
6 reactions and 10 genes.

- sphingosine 1-phosphate + H2O ⇌ sphingosine(1+) + Phosphate in the cytoplasm. 3-sn-phosphatidate phosphohydrolase, encoded by SAP1_RS09945 or SAP1_RS38560.
- H2O + GM4 ⇌ H+ + Galactosylceramide + N-acetylneuraminate in the cytoplasm. Acylneuraminyl hydrolase, encoded by SAP1_RS29010 or SAP1_RS09750 or SAP1_RS30660.
- Galactosylceramide + D-Galactose ⇌ digalactosylceramide + H2O in the cytoplasm. Digalactosylceramide galactohydrolase, encoded by SAP1_RS07870 or SAP1_RS08725 or SAP1_RS05935 or SAP1_RS37435.
- H2O + (2S,3R)-2-azaniumyl-3-hydroxyoctadecyl phosphate ⇌ sphinganine + Phosphate in the cytoplasm. 3-sn-phosphatidate phosphohydrolase, encoded by SAP1_RS09945 or SAP1_RS38560.
- N-acylsphingosine 1-phosphate + H2O ⇌ N-Acylsphingosine + Phosphate in the cytoplasm. 3-sn-phosphatidate phosphohydrolase, encoded by SAP1_RS09945 or SAP1_RS38560.
- beta-D-Galactosyl-(1->4)-beta-D-glucosyl-(1<->1)-ceramide + H2O ⇌ D-Galactose + beta-D-Glucosyl-(1<->1)-ceramide in the cytoplasm. beta-D-Galactosyl-1,4-beta-D-glucosylceramide galactohydrolase, encoded by SAP1_RS05390.

Genes: SAP1_RS09945, SAP1_RS38560, SAP1_RS07870, SAP1_RS08725, SAP1_RS05935, SAP1_RS37435, SAP1_RS29010, SAP1_RS09750, SAP1_RS30660, SAP1_RS05390